Peptide metabolism in Streptococcus pneumoniae GA47283
Subsystem of AGORA2 Streptococcus pneumoniae GA47283, a genome-scale metabolic model of Streptococcus pneumoniae GA47283, version 2.01. It holds 18 reactions and 2 genes.

reaction | equation | compartment | EC | gene rule | PMID
Hydrolysis of L-alanyl-L-aspartate | L-alanyl-L-aspartate + H2O <-> L-alanine + L-aspartate | cytosol | 3.4.11.23 | SPAR91_RS08945 or SPAR91_RS04835 | -
Hydrolysis of L-alanyl-L-glutamine | L-alanyl-L-glutamine + H2O <-> L-alanine + L-glutamine | cytosol | 3.4.11.23 | SPAR91_RS08945 or SPAR91_RS04835 | -
Hydrolysis of L-alanyl-L-glutamate | L-alanyl-L-glutamate + H2O <-> L-alanine + L-glutamate | cytosol | 3.4.11.23 | SPAR91_RS08945 or SPAR91_RS04835 | -
Hydrolysis of L-alanylglycine | L-alanylglycine + H2O <-> L-alanine + Glycine | cytosol | 3.4.11.23 | SPAR91_RS08945 or SPAR91_RS04835 | -
Hydrolysis of L-alanyl-L-histidine | L-alanyl-L-histidine + H2O <-> L-alanine + L-histidine | cytosol | 3.4.11.23 | SPAR91_RS08945 or SPAR91_RS04835 | -
Hydrolysis of L-alanyl-L-leucine | L-alanyl-L-leucine + H2O <-> L-alanine + L-leucine | cytosol | 3.4.11.23 | SPAR91_RS08945 or SPAR91_RS04835 | -
Hydrolysis of L-alanyl-L-threonine | L-alanyl-L-threonine + H2O <-> L-alanine + L-threonine | cytosol | 3.4.11.23 | SPAR91_RS08945 or SPAR91_RS04835 | -
Hydrolysis of L-methionyl-L-alanine | H2O + L-methionyl-L-alanine <-> L-alanine + L-methionine | cytosol | 3.4.11.23 | SPAR91_RS08945 or SPAR91_RS04835 | -
Hydrolysis of Glycyl-L-methionine | Glycyl-L-methionine + H2O <-> Glycine + L-methionine | cytosol | 3.4.11.23 | SPAR91_RS08945 or SPAR91_RS04835 | -
Hydrolysis of Glycyl-L-asparagine | Glycyl-L-asparagine + H2O <-> L-asparagine + Glycine | cytosol | 3.4.11.23 | SPAR91_RS08945 or SPAR91_RS04835 | -
Hydrolysis of Glycyl-L-aspartate | Glycyl-L-aspartate + H2O <-> L-aspartate + Glycine | cytosol | 3.4.11.23 | SPAR91_RS08945 or SPAR91_RS04835 | -
Hydrolysis of Glycyl-L-glutamine | Glycyl-L-glutamine + H2O <-> L-glutamine + Glycine | cytosol | 3.4.11.23 | SPAR91_RS08945 or SPAR91_RS04835 | -
Hydrolysis of Glycyl-L-glutamate | Glycyl-L-glutamate + H2O <-> L-glutamate + Glycine | cytosol | 3.4.11.23 | SPAR91_RS08945 or SPAR91_RS04835 | -
Hydrolysis of Glycylleucine | Glycylleucine + H2O <-> Glycine + L-leucine | cytosol | 3.4.11.2 | SPAR91_RS08945 or SPAR91_RS04835 | -
Hydrolysis of Glycylphenylalanine | Glycylphenylalanine + H2O <-> Glycine + L-phenylalanine | cytosol | 3.4.11.2 | SPAR91_RS08945 or SPAR91_RS04835 | -
Hydrolysis of Prolylglycine | Glycylproline + H2O <-> Glycine + L-proline | cytosol | 3.4.13.18 | SPAR91_RS08945 or SPAR91_RS04835 | -
Hydrolysis of Glycyl-L-tyrosine | Glycyl-L-tyrosine + H2O <-> Glycine + L-tyrosine | cytosol | 3.4.11.23 | SPAR91_RS08945 or SPAR91_RS04835 | -
Gly-Cys aminopeptidase | Gly-Cys + H2O -> L-cysteine + Glycine | cytosol | - | SPAR91_RS08945 or SPAR91_RS04835 | -